Arginine and proline metabolism in an organism or community that the file does not name
Subsystem of 1496.5987.PATRIC.KEGGprot.bhi (csbl/cdifficile_diet_interactions), a genome-scale metabolic model of an organism or community that the file does not name. It holds 24 reactions and 47 genes.
The model file names no subsystems; reactions are grouped by the subsystem or pathway that their identifiers have in BiGG, VMH, KEGG or MetaCyc, so a group may be only a fragment of its pathway.
Gene identifiers with a prefix, such as vei:Veis_0353, appear to be sequence matches in KEGG and can belong to other species.

1. 4-Guanidinobutanamide amidohydrolase (rxn38142_c), EC 3.5.1.4
   4-Guanidinobutanamide + H2O -> 4-Guanidinobutanoate + NH3  (cytosol)
   Genes: vei:Veis_0353 or lagg:B0E33_10030 or fbt:D770_25305

2. 5-Aminopentanoate:lipoate oxidoreductase (cyclizing) (rxn15368_c), EC 1.21.4.1
   (R)-Lipoic acid + 5-Aminopentanoate <-> D-Proline + Dihydrolipoate  (cytosol)
   Genes: cdf:CD630_32440 or ccha:ELD05_12230 or toc:Toce_1679 or cdf:CD630_04420 or cdf:CD630_32410 or deu:DBW_0111 or btp:D805_1400 or toc:Toce_1683 or aft:BBF96_15365

3. Urea-1-carboxylate amidohydrolase (rxn00002_c), EC 3.5.1.54
   Allophanate + H2O + 3 H+ -> 2 CO2 + 2 NH3  (cytosol)
   Genes: rle:pRL100433 or ndp:E2C04_14660

4. Creatinine amidohydrolase (rxn01374_c), EC 3.5.2.10
   Creatinine + H2O <-> Creatine  (cytosol)
   Genes: crs:FQB35_12790

5. Atp:L-Arginine Nomega-Phosphotransferase (rxn00396_c), EC 2.7.3.3
   L-Arginine + ATP <-> Phosphoarginine + ADP + H+  (cytosol)
   Genes: nsa:Nitsa_0767

6. L-erythro-4-Hydroxyglutamate:2-oxoglutarate aminotransferase (rxn32253_c), EC 2.6.1.1, 2.6.1.23
   (2S,4R)-2-amino-4-hydroxypentanedioate + 2-Oxoglutarate <-> (2R)-2-hydroxy-4-oxopentanedioate + L-Glutamate  (cytosol)
   Genes: cdf:CD630_13390 or pdc:CDIF630_03092 or cdf:CD630_01070

7. Amino-Acid N-Acetyltransferase (rxn33610_c), EC 2.3.1.1
   L-Glutamate + Acetyl-CoA -> N-Acetyl-L-glutamate + CoA + H+  (cytosol)
   Genes: psyt:DSAG12_03930 or cdf:CD630_20330 or dsy:DSY1415 or mfz:AOB57_009545

8. 2-N-acetyl-L-ornithine:L-glutamate N-acetyltransferase (rxn38121_c), EC 2.3.1.35
   N-Acetylornithine + L-Glutamate <-> Ornithine + N-Acetyl-L-glutamate  (cytosol)
   Genes: cdf:CD630_20330

9. Carbamoyl-phosphate:L-ornithine carbamoyltransferase (rxn28051_c), EC 2.1.3.3
   Ornithine + Carbamoylphosphate -> Citrulline + Phosphate + H+  (cytosol)
   Genes: cdf:CD630_20300 or csci:HDCHBGLK_00892

10. N-acetyl-L-citrulline amidohydrolase (rxn28377_c), EC 3.5.1.16
   N-Acetyl-L-citrulline + H2O <-> Acetate + Citrulline  (cytosol)
   Genes: cdc:CD196_0319

11. 2-N-acetyl-L-ornithine amidohydrolase (rxn30596_c), EC 3.5.1.14, 3.5.1.16
   H2O + N-Acetylornithine <-> Acetate + Ornithine  (cytosol)
   Genes: cdc:CD196_0319

12. Ornithine Decarboxylase (rxn31977_c), EC 4.1.1.17
   Ornithine + H+ -> CO2 + Putrescine  (cytosol)
   Genes: nsh:GXM_10276

13. Acetyl-Coa:Putrescine N-Acetyltransferase (rxn00855_c), EC 2.3.1.57
   Putrescine + Acetyl-CoA -> N-Acetylputrescine + CoA + H+  (cytosol)
   Genes: cad:Curi_c28520 or erd:G7062_03840 or cdf:CD630_12120 or fno:Fnod_1206 or bmyc:DJ92_5606

14. L-Ornithine Ammonia-Lyase (Cyclizing; L-Proline-Forming) (rxn00471_c), EC 4.3.1.12
   Ornithine -> L-Proline + NH3  (cytosol)
   Genes: cdf:CD630_05440

15. 1-pyrroline-5-carboxylate reductase (rxn38909_c), EC 1.5.1.2
   L-Proline + NADP <-> 1-Pyrroline-5-carboxylate + NADPH + 2 H+  (cytosol)
   Genes: cdf:CD630_32810 or tphg:FUT81_06700 or cdf:CD630_14950 or fpla:A4U99_07255

16. 1-pyrroline-5-carboxylate reductase (rxn38910_c), EC 1.5.1.2
   NAD + L-Proline <-> NADH + 2 H+ + 1-Pyrroline-5-carboxylate  (cytosol)
   Genes: cdf:CD630_32810 or tphg:FUT81_06700 or cdf:CD630_14950 or fpla:A4U99_07255

17. Proline Racemase (rxn00933_c), EC 5.1.1.4
   L-Proline -> D-Proline  (cytosol)
   Genes: cdf:CD630_32370 or apra:G3A50_21160

18. Agmatinase (rxn33452_c), EC 3.5.3.11
   Agmatine + H2O -> Urea + Putrescine  (cytosol)
   Genes: cdf:CD630_08910

19. rxn05124 (rxn05124_c), EC 1.4.3.-, 1.4.3.M3
   gamma-L-Glutamylputrescine + H2O + O2 -> gamma-glutamyl-gamma-butyraldehyde + NH3 + H2O2  (cytosol)
   Genes: bcoh:BC6307_06830 or btt:HD73_0482

20. Creatinine iminohydrolase (rxn02090_c), EC 3.5.4.1, 3.5.4.21
   H2O + H+ + Creatinine <-> N-Methylhydantoin + NH3  (cytosol)
   Genes: loki:Lokiarch_40350

21. N-Methylimidazolidine-2,4-dione amidohydrolase (ATP-hydrolysing) (rxn02281_c), EC 3.5.2.14
   N-Methylhydantoin + 2 H2O + ATP -> N-Carbamoylsarcosine + ADP + Phosphate + 2 H+  (cytosol)
   Genes: emu:EMQU_0249 or rhu:A3Q40_03845

22. N4-Acetylaminobutanal:NAD+ oxidoreductase (rxn33696_c), EC 1.2.1.3
   N4-Acetylaminobutanal + H2O + NAD <-> 4-Acetamidobutanoate + NADH + 2 H+  (cytosol)
   Genes: cdf:CD630_22060

23. 4-Aminobutyraldehyde:NAD+ oxidoreductase (rxn33132_c), EC 1.2.1.3
   4-Aminobutanal + H2O + NADP <-> GABA + NADPH + 2 H+  (cytosol)
   Genes: cdf:CD630_22060

24. AGMATINE-DEIMINASE-RXN (rxn30602_c), EC 3.5.3.12
   H2O + Agmatine -> N-Carbamoylputrescine + NH3  (cytosol)
   Genes: hhy:Halhy_4423

Genes: psyt:DSAG12_03930, cdf:CD630_20330, dsy:DSY1415, mfz:AOB57_009545, vei:Veis_0353, lagg:B0E33_10030, fbt:D770_25305, cdf:CD630_32440, ccha:ELD05_12230, toc:Toce_1679, cdf:CD630_04420, cdf:CD630_32410, deu:DBW_0111, btp:D805_1400, toc:Toce_1683, aft:BBF96_15365, rle:pRL100433, ndp:E2C04_14660, cdf:CD630_32810, tphg:FUT81_06700, cdf:CD630_14950, fpla:A4U99_07255, crs:FQB35_12790, nsa:Nitsa_0767, cad:Curi_c28520, erd:G7062_03840, cdf:CD630_12120, fno:Fnod_1206, bmyc:DJ92_5606, cdf:CD630_20300, csci:HDCHBGLK_00892, nsh:GXM_10276, cdf:CD630_13390, pdc:CDIF630_03092, cdf:CD630_01070, cdf:CD630_32370, apra:G3A50_21160, cdf:CD630_08910, bcoh:BC6307_06830, btt:HD73_0482, cdf:CD630_05440, emu:EMQU_0249, rhu:A3Q40_03845, cdc:CD196_0319, loki:Lokiarch_40350, cdf:CD630_22060, hhy:Halhy_4423